Cardiolipin Biosynthesis CL(18:1(11Z)/18:1(9Z)/22:5(7Z,10Z,13Z,16Z,19Z)/22:5(7Z,10Z,13Z,16Z,19Z)) (SMP0078858, PW079874)

Organism: Bos taurus
Category: Metabolic

Reactions and transport:
1. NADH + Dihydroxyacetone phosphate + Hydrogen Ion => NAD + Glycerol 3-phosphate; enzyme: Glycerol-3-phosphate dehydrogenase [NAD(+)], cytoplasmic (GPD1)
2. Glycerol 3-phosphate + cis-Vaccenoyl-CoA => Coenzyme A + LPA(18:1(11Z)/0:0); enzyme: Dihydroxyacetone phosphate acyltransferase (GNPAT)
3. Oleoyl-CoA + LPA(18:1(11Z)/0:0) => Coenzyme A + PA(18:1(11Z)/18:1(9Z)); enzyme: 1-acyl-sn-glycerol-3-phosphate acyltransferase delta (AGPAT4)
4. Transport: PA(18:1(11Z)/18:1(9Z)) [Mitochondrial Outer Membrane] => PA(18:1(11Z)/18:1(9Z)) [Mitochondrial Inner Membrane]
5. Cytidine triphosphate + PA(18:1(11Z)/18:1(9Z)) => CDP-DG(18:1(11Z)/18:1(9Z)) + Pyrophosphate; enzyme: Phosphatidate cytidylyltransferase 2 (CDS2); EC 2.7.7.41
6. CDP-DG(18:1(11Z)/18:1(9Z)) + Glycerol 3-phosphate => Cytidine monophosphate + PGP(18:1(11Z)/18:1(9Z)); enzyme: CDP-diacylglycerol--glycerol-3-phosphate 3-phosphatidyltransferase, mitochondrial (PGS1); EC 2.7.8.5
7. PGP(18:1(11Z)/18:1(9Z)) + Water => PG(18:1(11Z)/18:1(9Z)) + Phosphate; enzyme: Protein tyrosine phosphatase, mitochondrial 1 (PTPMT1)
8. CDP-DG(22:5(7Z,10Z,13Z,16Z,19Z)/22:5(7Z,10Z,13Z,16Z,19Z)) + PG(18:1(11Z)/18:1(9Z)) => Cytidine monophosphate + CL(18:1(11Z)/18:1(9Z)/22:5(7Z,10Z,13Z,16Z,19Z)/22:5(7Z,10Z,13Z,16Z,19Z)); enzyme: CRLS1 protein (CRLS1)

Linked pathways:
Glycolysis via Dihydroxyacetone phosphate

Proteins:
Glycerol-3-phosphate dehydrogenase [NAD(+)], cytoplasmic (GPD1, Q5EA88); Phosphatidate cytidylyltransferase 2 (CDS2, A0JNC1); Dihydroxyacetone phosphate acyltransferase (GNPAT, A4IF87); CDP-diacylglycerol--glycerol-3-phosphate 3-phosphatidyltransferase, mitochondrial (PGS1, Q2KJ28); CRLS1 protein (CRLS1, A5PJS7); Protein tyrosine phosphatase, mitochondrial 1 (PTPMT1, Q2NKZ7); 1-acyl-sn-glycerol-3-phosphate acyltransferase delta (AGPAT4, Q5E9R2)

Metabolites:
CDP-DG(18:1(11Z)/18:1(9Z)); CDP-DG(22:5(7Z,10Z,13Z,16Z,19Z)/22:5(7Z,10Z,13Z,16Z,19Z)); CL(18:1(11Z)/18:1(9Z)/22:5(7Z,10Z,13Z,16Z,19Z)/22:5(7Z,10Z,13Z,16Z,19Z)); Coenzyme A; Cytidine monophosphate; Cytidine triphosphate; Dihydroxyacetone phosphate; Glycerol 3-phosphate; Hydrogen Ion; LPA(18:1(11Z)/0:0); NAD; NADH; Oleoyl-CoA; PA(18:1(11Z)/18:1(9Z)); PG(18:1(11Z)/18:1(9Z)); PGP(18:1(11Z)/18:1(9Z)); Phosphate; Pyrophosphate; Water; cis-Vaccenoyl-CoA

Summary:
Cardiolipin (CL) is an important component of the inner mitochondrial membrane where it constitutes about 20% of the total lipid composition. It is essential for the optimal function of numerous enzymes that are involved in mitochondrial energy metabolism. (Wikipedia) Cardiolipin biosynthesis occurs mainly in the mitochondria, but there also exists an alternative synthesis route for CDP-diacylglycerol that takes place in the endoplasmic reticulum. This second route may supplement this pathway. All membrane-localized enzymes are coloured dark green in the image. First, dihydroxyacetone phosphate (or glycerone phosphate) from glycolysis is used by the cytosolic enzyme glycerol-3-phosphate dehydrogenase [NAD(+)] to synthesize sn-glycerol 3-phosphate. Second, the mitochondrial outer membrane enzyme glycerol-3-phosphate acyltransferase esterifies an acyl-group to the sn-1 position of sn-glycerol 3-phosphate to form 1-acyl-sn-glycerol 3-phosphate (lysophosphatidic acid or LPA). Third, the enzyme 1-acyl-sn-glycerol-3-phosphate acyltransferase converts LPA into phosphatidic acid (PA or 1,2-diacyl-sn-glycerol 3-phosphate) by esterifying an acyl-group to the sn-2 position of the glycerol backbone. PA is then transferred to the inner mitochondrial membrane to continue cardiolipin synthesis. Fourth, magnesium-dependent phosphatidate cytidylyltransferase catalyzes the conversion of PA into CDP-diacylglycerol. Fifth, CDP-diacylglycerol--glycerol-3-phosphate 3-phosphatidyltransferase synthesizes phosphatidylglycerophosphate (PGP). Sixth, phosphatidylglycerophosphatase and protein-tyrosine phosphatase dephosphorylates PGP to form phosphatidylglycerol (PG). Last, cardiolipin synthase catalyzes the synthesis of cardiolipin by transferring a phosphatidyl group from a second CDP-diacylglycerol to PG. It requires a divalent metal cation cofactor.